AGORA2 Staphylococcus aureus HIF003 B2N C: Phenylalanine metabolism
Organism: Staphylococcus aureus HIF003 B2N C
11 reactions and 11 genes.

- D-Erythrose 4-phosphate + H2O + Phosphoenolpyruvate -> 2-Dehydro-3-deoxy-D-arabino-heptonate 7-phosphate + phosphate in the cytosol. 3-deoxy-D-arabino-heptulosonate 7-phosphate synthetase (EC 4.1.2.15), encoded by unknown genes and SW1_RS09640.
- 2-Dehydro-3-deoxy-D-arabino-heptonate 7-phosphate -> 3-Dehydroquinate + phosphate in the cytosol. 3-dehydroquinate synthase (EC 4.2.3.4), encoded by SW1_RS08370.
- 3-Dehydroquinate -> 3-Dehydroshikimate + H2O in the cytosol. 3-dehydroquinate dehydratase, irreversible (EC 4.2.1.10), encoded by SW1_RS05555.
- 3-Dehydroshikimate + H+ + NADPH <-> NADP+ + Shikimate in the cytosol. shikimate dehydrogenase (EC 1.1.1.25), encoded by SW1_RS09000.
- ATP + Shikimate -> ADP + H+ + Shikimate 5-phosphate in the cytosol. shikimate kinase (EC 2.7.1.71), encoded by 1156998.3.958_1.peg.
- Phosphoenolpyruvate + Shikimate 5-phosphate <-> 5-O-(1-Carboxyvinyl)-3-phosphoshikimate + phosphate in the cytosol. 3-phosphoshikimate 1-carboxyvinyltransferase (EC 2.5.1.19), encoded by 1156998.3.883_6.peg.
- 5-O-(1-Carboxyvinyl)-3-phosphoshikimate -> chorismate + phosphate in the cytosol. chorismate synthase (EC 4.2.3.5), encoded by 1156998.3.885_9.peg.
- chorismate -> Prephenate in the cytosol. chorismate mutase (EC 5.4.99.5), encoded by 1156998.3.1148_10.peg.
- L-Arogenate + Oxaloacetate <-> L-aspartate + Prephenate in the cytosol. L-arogenate:2-oxoglutarate aminotransferase (EC 2.6.1.57), encoded by 1156998.3.1349_21.peg or 1156998.3.230_17.peg.
- H+ + Prephenate -> CO2 + H2O + keto-phenylpyruvate in the cytosol. prephenate dehydratase (EC 4.2.1.51), encoded by 1156998.3.1328_13.peg.
- 2-Oxoglutarate + L-phenylalanine <-> L-glutamate + keto-phenylpyruvate in the cytosol. Phenylalanine Transaminase (EC 2.6.1.1, 2.6.1.42, 2.6.1.5, 2.6.1.57, 2.6.1.58, 2.6.1.9), encoded by 1156998.3.1349_21.peg or 1156998.3.230_17.peg.

Genes: 1156998.3.1148_10.peg, 1156998.3.885_9.peg, SW1_RS09640, SW1_RS08370, SW1_RS05555, 1156998.3.1349_21.peg, 1156998.3.230_17.peg, 1156998.3.1328_13.peg, 1156998.3.883_6.peg, SW1_RS09000, 1156998.3.958_1.peg